A KEGG organism pathway
Organism: Rhizobium rhizogenes K599 (Prokaryotes > Bacteria > Alphaproteobacteria > Rhizobium) (part 1 of 9)
Projected from a reference pathway through KEGG orthologs, so not all of it need apply to this organism.

Reaction sequence 1
1. Acetyl-[acyl-carrier protein] + Malonyl-[acyl-carrier protein] <=> Acetoacetyl-[acp]. Acetyl-[acyl-carrier protein] + Malonyl-[acyl-carrier protein] <=> Acetoacetyl-[acp] + CO2 + Acyl-carrier protein (R04355, EC 2.3.1.179, 2.3.1.41). Catalysed by 3-oxoacyl-[acyl-carrier-protein] synthase I: B0909_12740; 3-oxoacyl-[acyl-carrier-protein] synthase II: B0909_05015, B0909_05020, fabF (B0909_07875).
2. Acetoacetyl-[acp] <=> (3R)-3-Hydroxybutanoyl-[acyl-carrier protein]. (3R)-3-Hydroxybutanoyl-[acyl-carrier protein] + NADP+ <=> Acetoacetyl-[acp] + NADPH + H+ (R04533, EC 1.1.1.100). Catalysed by 3-oxoacyl-[acyl-carrier protein] reductase: fabG (B0909_07885), B0909_08440, B0909_18900.
3. (3R)-3-Hydroxybutanoyl-[acyl-carrier protein] <=> But-2-enoyl-[acyl-carrier protein]. (3R)-3-Hydroxybutanoyl-[acyl-carrier protein] <=> But-2-enoyl-[acyl-carrier protein] + H2O (R04428, EC 4.2.1.59). Catalysed by 3-hydroxyacyl-[acyl-carrier protein] dehydratase / trans-2-decenoyl-[acyl-carrier protein] isomerase: fabA (B0909_12735); 3-hydroxyacyl-[acyl-carrier-protein] dehydratase: B0909_05010, fabZ (B0909_06485).
4. But-2-enoyl-[acyl-carrier protein] <=> Butyryl-[acp]. Butyryl-[acp] + NAD+ <=> But-2-enoyl-[acyl-carrier protein] + NADH + H+ (R04429, EC 1.3.1.9). Catalysed by enoyl-[acyl-carrier protein] reductase I: fabI (B0909_09695), fabI (B0909_12745). Alternatively: Butyryl-[acp] + NADP+ <=> But-2-enoyl-[acyl-carrier protein] + NADPH + H+ (R04430, EC 1.3.1.10). Catalysed by enoyl-[acyl-carrier protein] reductase I: fabI.
5. Butyryl-[acp] + Malonyl-[acyl-carrier protein] <=> 3-Oxohexanoyl-[acp]. Butyryl-[acp] + Malonyl-[acyl-carrier protein] <=> 3-Oxohexanoyl-[acp] + CO2 + Acyl-carrier protein (R04952, EC 2.3.1.179, 2.3.1.41). Catalysed by 3-oxoacyl-[acyl-carrier-protein] synthase I: B0909_12740; 3-oxoacyl-[acyl-carrier-protein] synthase II: B0909_05015, B0909_05020, fabF.
6. 3-Oxohexanoyl-[acp] <=> (3R)-3-Hydroxyhexanoyl-[acyl-carrier protein]. (3R)-3-Hydroxyhexanoyl-[acyl-carrier protein] + NADP+ <=> 3-Oxohexanoyl-[acp] + NADPH + H+ (R04953, EC 1.1.1.100). Catalysed by 3-oxoacyl-[acyl-carrier protein] reductase: fabG, B0909_08440, B0909_18900.
7. (3R)-3-Hydroxyhexanoyl-[acyl-carrier protein] <=> trans-Hex-2-enoyl-[acp]. (3R)-3-Hydroxyhexanoyl-[acyl-carrier protein] <=> trans-Hex-2-enoyl-[acp] + H2O (R04954, EC 4.2.1.59). Catalysed by 3-hydroxyacyl-[acyl-carrier protein] dehydratase / trans-2-decenoyl-[acyl-carrier protein] isomerase: fabA; 3-hydroxyacyl-[acyl-carrier-protein] dehydratase: B0909_05010, fabZ.
8. trans-Hex-2-enoyl-[acp] <=> Hexanoyl-[acp]. Hexanoyl-[acp] + NAD+ <=> trans-Hex-2-enoyl-[acp] + NADH + H+ (R04955, EC 1.3.1.9). Catalysed by enoyl-[acyl-carrier protein] reductase I: fabI. Alternatively: Hexanoyl-[acp] + NADP+ <=> trans-Hex-2-enoyl-[acp] + NADPH + H+ (R04956, EC 1.3.1.10). Catalysed by enoyl-[acyl-carrier protein] reductase I: fabI.
9. Hexanoyl-[acp] + Malonyl-[acyl-carrier protein] <=> 3-Oxooctanoyl-[acp]. Hexanoyl-[acp] + Malonyl-[acyl-carrier protein] <=> 3-Oxooctanoyl-[acp] + CO2 + Acyl-carrier protein (R04957, EC 2.3.1.179, 2.3.1.41). Catalysed by 3-oxoacyl-[acyl-carrier-protein] synthase I: B0909_12740; 3-oxoacyl-[acyl-carrier-protein] synthase II: B0909_05015, B0909_05020, fabF.
10. 3-Oxooctanoyl-[acp] <=> (3R)-3-Hydroxyoctanoyl-[acyl-carrier protein]. (3R)-3-Hydroxyoctanoyl-[acyl-carrier protein] + NADP+ <=> 3-Oxooctanoyl-[acp] + NADPH + H+ (R04536, EC 1.1.1.100). Catalysed by 3-oxoacyl-[acyl-carrier protein] reductase: fabG, B0909_08440, B0909_18900.
11. (3R)-3-Hydroxyoctanoyl-[acyl-carrier protein] <=> trans-Oct-2-enoyl-[acp]. (3R)-3-Hydroxyoctanoyl-[acyl-carrier protein] <=> trans-Oct-2-enoyl-[acp] + H2O (R04537, EC 4.2.1.59). Catalysed by 3-hydroxyacyl-[acyl-carrier protein] dehydratase / trans-2-decenoyl-[acyl-carrier protein] isomerase: fabA; 3-hydroxyacyl-[acyl-carrier-protein] dehydratase: B0909_05010, fabZ.
12. trans-Oct-2-enoyl-[acp] <=> Octanoyl-[acp]. Octanoyl-[acp] + NAD+ <=> trans-Oct-2-enoyl-[acp] + NADH + H+ (R04958, EC 1.3.1.9). Catalysed by enoyl-[acyl-carrier protein] reductase I: fabI. Alternatively: Octanoyl-[acp] + NADP+ <=> trans-Oct-2-enoyl-[acp] + NADPH + H+ (R04959, EC 1.3.1.10). Catalysed by enoyl-[acyl-carrier protein] reductase I: fabI.
13. Octanoyl-[acp] + Malonyl-[acyl-carrier protein] <=> 3-Oxodecanoyl-[acp]. Octanoyl-[acp] + Malonyl-[acyl-carrier protein] <=> 3-Oxodecanoyl-[acp] + CO2 + Acyl-carrier protein (R04960, EC 2.3.1.179, 2.3.1.41). Catalysed by 3-oxoacyl-[acyl-carrier-protein] synthase I: B0909_12740; 3-oxoacyl-[acyl-carrier-protein] synthase II: B0909_05015, B0909_05020, fabF.
14. 3-Oxodecanoyl-[acp] <=> (3R)-3-Hydroxydecanoyl-[acyl-carrier protein]. (3R)-3-Hydroxydecanoyl-[acyl-carrier protein] + NADP+ <=> 3-Oxodecanoyl-[acp] + NADPH (R04534, EC 1.1.1.100). Catalysed by 3-oxoacyl-[acyl-carrier protein] reductase: fabG, B0909_08440, B0909_18900.
15. (3R)-3-Hydroxydecanoyl-[acyl-carrier protein] <=> trans-Dec-2-enoyl-[acp]. (3R)-3-Hydroxydecanoyl-[acyl-carrier protein] <=> trans-Dec-2-enoyl-[acp] + H2O (R04535, EC 4.2.1.59). Catalysed by 3-hydroxyacyl-[acyl-carrier protein] dehydratase / trans-2-decenoyl-[acyl-carrier protein] isomerase: fabA; 3-hydroxyacyl-[acyl-carrier-protein] dehydratase: B0909_05010, fabZ.
16. trans-Dec-2-enoyl-[acp] <=> Decanoyl-[acp]. Decanoyl-[acp] + NAD+ <=> trans-Dec-2-enoyl-[acp] + NADH + H+ (R04961, EC 1.3.1.9). Catalysed by enoyl-[acyl-carrier protein] reductase I: fabI. Alternatively: Decanoyl-[acp] + NADP+ <=> trans-Dec-2-enoyl-[acp] + NADPH + H+ (R04962, EC 1.3.1.10). Catalysed by enoyl-[acyl-carrier protein] reductase I: fabI.
17. Decanoyl-[acp] + Malonyl-[acyl-carrier protein] <=> 3-Oxododecanoyl-[acp]. Decanoyl-[acp] + Malonyl-[acyl-carrier protein] <=> 3-Oxododecanoyl-[acp] + CO2 + Acyl-carrier protein (R04963, EC 2.3.1.179, 2.3.1.41). Catalysed by 3-oxoacyl-[acyl-carrier-protein] synthase I: B0909_12740; 3-oxoacyl-[acyl-carrier-protein] synthase II: B0909_05015, B0909_05020, fabF.
18. 3-Oxododecanoyl-[acp] <=> (3R)-3-Hydroxydodecanoyl-[acyl-carrier protein]. (3R)-3-Hydroxydodecanoyl-[acyl-carrier protein] + NADP+ <=> 3-Oxododecanoyl-[acp] + NADPH + H+ (R04964, EC 1.1.1.100). Catalysed by 3-oxoacyl-[acyl-carrier protein] reductase: fabG, B0909_08440, B0909_18900.
19. (3R)-3-Hydroxydodecanoyl-[acyl-carrier protein] <=> trans-Dodec-2-enoyl-[acp]. (3R)-3-Hydroxydodecanoyl-[acyl-carrier protein] <=> trans-Dodec-2-enoyl-[acp] + H2O (R04965, EC 4.2.1.59). Catalysed by 3-hydroxyacyl-[acyl-carrier protein] dehydratase / trans-2-decenoyl-[acyl-carrier protein] isomerase: fabA; 3-hydroxyacyl-[acyl-carrier-protein] dehydratase: B0909_05010, fabZ.
20. trans-Dodec-2-enoyl-[acp] <=> Dodecanoyl-[acyl-carrier protein]. Dodecanoyl-[acyl-carrier protein] + NAD+ <=> trans-Dodec-2-enoyl-[acp] + NADH + H+ (R04724, EC 1.3.1.9). Catalysed by enoyl-[acyl-carrier protein] reductase I: fabI. Alternatively: Dodecanoyl-[acyl-carrier protein] + NADP+ <=> trans-Dodec-2-enoyl-[acp] + NADPH + H+ (R04725, EC 1.3.1.10). Catalysed by enoyl-[acyl-carrier protein] reductase I: fabI.
21. Dodecanoyl-[acyl-carrier protein] + Malonyl-[acyl-carrier protein] <=> 3-Oxotetradecanoyl-[acp]. Dodecanoyl-[acyl-carrier protein] + Malonyl-[acyl-carrier protein] <=> 3-Oxotetradecanoyl-[acp] + CO2 + Acyl-carrier protein (R04726, EC 2.3.1.179, 2.3.1.41). Catalysed by 3-oxoacyl-[acyl-carrier-protein] synthase I: B0909_12740; 3-oxoacyl-[acyl-carrier-protein] synthase II: B0909_05015, B0909_05020, fabF.
22. 3-Oxotetradecanoyl-[acp] <=> (3R)-3-Hydroxytetradecanoyl-[acyl-carrier protein]. (3R)-3-Hydroxytetradecanoyl-[acyl-carrier protein] + NADP+ <=> 3-Oxotetradecanoyl-[acp] + NADPH + H+ (R04566, EC 1.1.1.100). Catalysed by 3-oxoacyl-[acyl-carrier protein] reductase: fabG, B0909_08440, B0909_18900.
23. (3R)-3-Hydroxytetradecanoyl-[acyl-carrier protein] <=> trans-Tetradec-2-enoyl-[acp]. (3R)-3-Hydroxytetradecanoyl-[acyl-carrier protein] <=> trans-Tetradec-2-enoyl-[acp] + H2O (R04568, EC 4.2.1.59). Catalysed by 3-hydroxyacyl-[acyl-carrier protein] dehydratase / trans-2-decenoyl-[acyl-carrier protein] isomerase: fabA; 3-hydroxyacyl-[acyl-carrier-protein] dehydratase: B0909_05010, fabZ.
24. trans-Tetradec-2-enoyl-[acp] <=> Tetradecanoyl-[acp]. Tetradecanoyl-[acp] + NAD+ <=> trans-Tetradec-2-enoyl-[acp] + NADH + H+ (R04966, EC 1.3.1.9). Catalysed by enoyl-[acyl-carrier protein] reductase I: fabI. Alternatively: Tetradecanoyl-[acp] + NADP+ <=> trans-Tetradec-2-enoyl-[acp] + NADPH + H+ (R04967, EC 1.3.1.10). Catalysed by enoyl-[acyl-carrier protein] reductase I: fabI.
25. Tetradecanoyl-[acp] + Malonyl-[acyl-carrier protein] <=> 3-Oxohexadecanoyl-[acp]. Tetradecanoyl-[acp] + Malonyl-[acyl-carrier protein] <=> 3-Oxohexadecanoyl-[acp] + CO2 + Acyl-carrier protein (R04968, EC 2.3.1.179, 2.3.1.41). Catalysed by 3-oxoacyl-[acyl-carrier-protein] synthase I: B0909_12740; 3-oxoacyl-[acyl-carrier-protein] synthase II: B0909_05015, B0909_05020, fabF.
26. 3-Oxohexadecanoyl-[acp] <=> (3R)-3-Hydroxypalmitoyl-[acyl-carrier protein]. (3R)-3-Hydroxypalmitoyl-[acyl-carrier protein] + NADP+ <=> 3-Oxohexadecanoyl-[acp] + NADPH + H+ (R04543, EC 1.1.1.100). Catalysed by 3-oxoacyl-[acyl-carrier protein] reductase: fabG, B0909_08440, B0909_18900.
27. (3R)-3-Hydroxypalmitoyl-[acyl-carrier protein] <=> trans-Hexadec-2-enoyl-[acp]. (3R)-3-Hydroxypalmitoyl-[acyl-carrier protein] <=> trans-Hexadec-2-enoyl-[acp] + H2O (R04544, EC 4.2.1.59). Catalysed by 3-hydroxyacyl-[acyl-carrier protein] dehydratase / trans-2-decenoyl-[acyl-carrier protein] isomerase: fabA; 3-hydroxyacyl-[acyl-carrier-protein] dehydratase: B0909_05010, fabZ.
28. trans-Hexadec-2-enoyl-[acp] <=> Hexadecanoyl-[acp]. Hexadecanoyl-[acp] + NAD+ <=> trans-Hexadec-2-enoyl-[acp] + NADH + H+ (R04969, EC 1.3.1.9). Catalysed by enoyl-[acyl-carrier protein] reductase I: fabI. Alternatively: Hexadecanoyl-[acp] + NADP+ <=> trans-Hexadec-2-enoyl-[acp] + NADPH + H+ (R04970, EC 1.3.1.10). Catalysed by enoyl-[acyl-carrier protein] reductase I: fabI.

Reaction sequence 2
1. Acetyl-CoA + Oxaloacetate <=> Citrate. Citrate + CoA <=> Acetyl-CoA + H2O + Oxaloacetate (R00351, EC 2.3.3.1). Catalysed by citrate synthase: gltA (B0909_06440), B0909_18955, B0909_18960.
2. Citrate <=> Isocitrate. Citrate <=> cis-Aconitate + H2O (R01325, EC 4.2.1.3). Catalysed by aconitate hydratase: acnA (B0909_17890), acnA (B0909_25450); aconitate hydratase 2 / 2-methylisocitrate dehydratase: B0909_23345. Then: Isocitrate <=> cis-Aconitate + H2O (R01900, EC 4.2.1.3). Catalysed by aconitate hydratase: acnA; aconitate hydratase 2 / 2-methylisocitrate dehydratase: B0909_23345. Alternatively: Citrate <=> Isocitrate (R01324, EC 4.2.1.3). Catalysed by aconitate hydratase: acnA; aconitate hydratase 2 / 2-methylisocitrate dehydratase: B0909_23345.
3. Isocitrate <=> 2-Oxoglutarate. Isocitrate + NADP+ <=> Oxalosuccinate + NADPH + H+ (R01899, EC 1.1.1.42). Catalysed by isocitrate dehydrogenase: B0909_03665. Then: Oxalosuccinate <=> 2-Oxoglutarate + CO2 (R00268, EC 1.1.1.42). Catalysed by isocitrate dehydrogenase: B0909_03665. Alternatively: Isocitrate + NADP+ <=> 2-Oxoglutarate + CO2 + NADPH + H+ (R00267, EC 1.1.1.42). Catalysed by isocitrate dehydrogenase: B0909_03665.
4. 2-Oxoglutarate + Enzyme N6-(lipoyl)lysine => [Dihydrolipoyllysine-residue succinyltransferase] S-succinyldihydrolipoyllysine. 2-Oxoglutarate + Thiamin diphosphate <=> 3-Carboxy-1-hydroxypropyl-ThPP + CO2 (R00621, EC 1.2.4.2). Catalysed by 2-oxoglutarate dehydrogenase E1 component: B0909_25200. Then: 3-Carboxy-1-hydroxypropyl-ThPP + Enzyme N6-(lipoyl)lysine <=> [Dihydrolipoyllysine-residue succinyltransferase] S-succinyldihydrolipoyllysine + Thiamin diphosphate (R03316, EC 1.2.4.2). Catalysed by 2-oxoglutarate dehydrogenase E1 component: B0909_25200. Alternatively: 2-Oxoglutarate + Enzyme N6-(lipoyl)lysine <=> [Dihydrolipoyllysine-residue succinyltransferase] S-succinyldihydrolipoyllysine + CO2 (R01700, EC 1.2.4.2). Catalysed by 2-oxoglutarate dehydrogenase E1 component: B0909_25200.
5. [Dihydrolipoyllysine-residue succinyltransferase] S-succinyldihydrolipoyllysine => Succinyl-CoA + Enzyme N6-(dihydrolipoyl)lysine. Succinyl-CoA + Enzyme N6-(dihydrolipoyl)lysine <=> CoA + [Dihydrolipoyllysine-residue succinyltransferase] S-succinyldihydrolipoyllysine (R02570, EC 2.3.1.61). Catalysed by 2-oxoglutarate dehydrogenase E2 component (dihydrolipoamide succinyltransferase): B0909_25195.
6. Enzyme N6-(dihydrolipoyl)lysine <=> Enzyme N6-(lipoyl)lysine. Enzyme N6-(dihydrolipoyl)lysine + NAD+ <=> Enzyme N6-(lipoyl)lysine + NADH + H+ (R07618, EC 1.8.1.4). Catalysed by dihydrolipoyl dehydrogenase: lpdA (B0909_06380), B0909_25180.
7. Succinyl-CoA <=> Succinate. ATP + Succinate + CoA <=> ADP + Orthophosphate + Succinyl-CoA (R00405, EC 6.2.1.5). Catalysed by succinyl-CoA synthetase alpha subunit: B0909_25205; succinyl-CoA synthetase beta subunit: B0909_25210. Alternatively: Succinyl-CoA + Acetate <=> Acetyl-CoA + Succinate (R10343, EC 2.8.3.18). Catalysed by succinyl-CoA:acetate CoA-transferase: B0909_11470.
8. Succinate <=> Fumarate. Quinone + Succinate <=> Hydroquinone + Fumarate (R02164, EC 1.3.5.1). Catalysed by succinate dehydrogenase flavoprotein subunit: B0909_25240; succinate dehydrogenase iron-sulfur subunit: B0909_25230; succinate dehydrogenase cytochrome b subunit: sdhC (B0909_25250); succinate dehydrogenase membrane anchor subunit: sdhD (B0909_25245).
9. Fumarate <=> (S)-Malate. (S)-Malate <=> Fumarate + H2O (R01082, EC 4.2.1.2). Catalysed by fumarate hydratase, class II: fumC (B0909_04925).
10. (S)-Malate <=> Oxaloacetate. (S)-Malate + NAD+ <=> Oxaloacetate + NADH + H+ (R00342, EC 1.1.1.37). Catalysed by malate dehydrogenase: mdh (B0909_25215). Alternatively: (S)-Malate + Quinone <=> Oxaloacetate + Hydroquinone (R00361, EC 1.1.5.4). Catalysed by malate dehydrogenase (quinone): mqo (B0909_09410).

Reaction sequence 3 (genes listed for only part of it)
1. GTP <=> Formamidopyrimidine nucleoside triphosphate. GTP + H2O <=> Formamidopyrimidine nucleoside triphosphate (R00428, EC 3.5.4.16). Catalysed by GTP cyclohydrolase IA: folE (B0909_04285).
2. Formamidopyrimidine nucleoside triphosphate <=> 2,5-Diaminopyrimidine nucleoside triphosphate. Formamidopyrimidine nucleoside triphosphate + H2O <=> 2,5-Diaminopyrimidine nucleoside triphosphate + Formate (R05046, EC 3.5.4.16). Catalysed by GTP cyclohydrolase IA: folE.
3. 2,5-Diaminopyrimidine nucleoside triphosphate <=> 2,5-Diamino-6-(5'-triphosphoryl-3',4'-trihydroxy-2'-oxopentyl)-amino-4-oxopyrimidine (R05048, EC 3.5.4.16). Catalysed by GTP cyclohydrolase IA: folE.
4. 2,5-Diamino-6-(5'-triphosphoryl-3',4'-trihydroxy-2'-oxopentyl)-amino-4-oxopyrimidine <=> 7,8-Dihydroneopterin 3'-triphosphate. 7,8-Dihydroneopterin 3'-triphosphate + H2O <=> 2,5-Diamino-6-(5'-triphosphoryl-3',4'-trihydroxy-2'-oxopentyl)-amino-4-oxopyrimidine (R04639, EC 3.5.4.16). Catalysed by GTP cyclohydrolase IA: folE.
5. 7,8-Dihydroneopterin 3'-triphosphate <=> Dihydroneopterin phosphate. Reaction R04638. No gene is listed for this step.
6. Dihydroneopterin phosphate <=> 7,8-Dihydroneopterin. Reaction R04621. No gene is listed for this step.
Alternative to steps 5-6: 7,8-Dihydroneopterin 3'-triphosphate <=> 7,8-Dihydroneopterin. 7,8-Dihydroneopterin 3'-triphosphate + 3 H2O <=> 7,8-Dihydroneopterin + 3 Orthophosphate (R04620, EC 3.1.3.1). Catalysed by alkaline phosphatase: B0909_16495.
7. 7,8-Dihydroneopterin <=> 6-(Hydroxymethyl)-7,8-dihydropterin. 7,8-Dihydroneopterin <=> Glycolaldehyde + 6-(Hydroxymethyl)-7,8-dihydropterin (R03504, EC 4.1.2.25). Catalysed by 7,8-dihydroneopterin aldolase/epimerase/oxygenase: folB (B0909_06635).
8. 6-(Hydroxymethyl)-7,8-dihydropterin <=> 6-Hydroxymethyl-7,8-dihydropterin diphosphate. ATP + 6-(Hydroxymethyl)-7,8-dihydropterin <=> AMP + 6-Hydroxymethyl-7,8-dihydropterin diphosphate (R03503, EC 2.7.6.3). Catalysed by 2-amino-4-hydroxy-6-hydroxymethyldihydropteridine diphosphokinase: folK (B0909_06630).
9. From the product of step 7: 6-(Hydroxymethyl)-7,8-dihydropterin <=> Dihydropteroate. 6-(Hydroxymethyl)-7,8-dihydropterin + 4-Aminobenzoate <=> Dihydropteroate + H2O (R03066, EC 2.5.1.15). Catalysed by dihydropteroate synthase: folP (B0909_06640).
10. From the product of step 8: 6-Hydroxymethyl-7,8-dihydropterin diphosphate <=> Dihydropteroate. 6-Hydroxymethyl-7,8-dihydropterin diphosphate + 4-Aminobenzoate <=> Diphosphate + Dihydropteroate (R03067, EC 2.5.1.15). Catalysed by dihydropteroate synthase: folP.
11. Dihydropteroate <=> Dihydrofolate. ATP + Dihydropteroate + L-Glutamate <=> ADP + Orthophosphate + Dihydrofolate (R02237, EC 6.3.2.12, 6.3.2.17). Catalysed by dihydrofolate synthase / folylpolyglutamate synthase: B0909_26325.
12. Dihydrofolate <=> Tetrahydrofolate. Tetrahydrofolate + NAD+ <=> Dihydrofolate + NADH + H+ (R00936, EC 1.5.1.3). Catalysed by dihydrofolate reductase: B0909_02830. Alternatively: Tetrahydrofolate + NADP+ <=> Dihydrofolate + NADPH + H+ (R00939, EC 1.5.1.3). Catalysed by dihydrofolate reductase: B0909_02830.

Reaction sequence 4
1. beta-D-Glucose 6-phosphate <=> D-Glucono-1,5-lactone 6-phosphate. beta-D-Glucose 6-phosphate + NADP+ <=> D-Glucono-1,5-lactone 6-phosphate + NADPH + H+ (R02736, EC 1.1.1.363, 1.1.1.49). Catalysed by glucose-6-phosphate 1-dehydrogenase: zwf (B0909_10625), zwf (B0909_13600). Alternatively: beta-D-Glucose 6-phosphate + NAD+ <=> D-Glucono-1,5-lactone 6-phosphate + NADH + H+ (R10907, EC 1.1.1.363). Catalysed by glucose-6-phosphate 1-dehydrogenase: zwf.
2. D-Glucono-1,5-lactone 6-phosphate <=> 6-Phospho-D-gluconate. D-Glucono-1,5-lactone 6-phosphate + H2O <=> 6-Phospho-D-gluconate (R02035, EC 3.1.1.31). Catalysed by 6-phosphogluconolactonase: pgl (B0909_10630); 6-phosphogluconolactonase: B0909_17900.
3. 6-Phospho-D-gluconate <=> D-Ribulose 5-phosphate. 6-Phospho-D-gluconate + NADP+ <=> D-Ribulose 5-phosphate + CO2 + NADPH + H+ (R01528, EC 1.1.1.44). Catalysed by 6-phosphogluconate dehydrogenase: B0909_05895, gnd (B0909_13605). Alternatively: 6-Phospho-D-gluconate + NAD+ <=> D-Ribulose 5-phosphate + CO2 + NADH + H+ (R10221, EC 1.1.1.343). Catalysed by 6-phosphogluconate dehydrogenase: B0909_05895, gnd.
4. D-Ribulose 5-phosphate <=> D-Xylulose 5-phosphate (R01529, EC 5.1.3.1). Catalysed by ribulose-phosphate 3-epimerase: B0909_03815.
5. From the product of step 3: D-Ribulose 5-phosphate <=> D-Ribose 5-phosphate. D-Ribose 5-phosphate <=> D-Ribulose 5-phosphate (R01056, EC 5.3.1.6). Catalysed by ribose 5-phosphate isomerase A: rpiA (B0909_04940).
6. D-Ribose 5-phosphate + D-Xylulose 5-phosphate <=> Sedoheptulose 7-phosphate + D-Glyceraldehyde 3-phosphate. Sedoheptulose 7-phosphate + D-Glyceraldehyde 3-phosphate <=> D-Ribose 5-phosphate + D-Xylulose 5-phosphate (R01641, EC 2.2.1.1). Catalysed by transketolase: B0909_03510, B0909_03515, tkt (B0909_19895).
7. Sedoheptulose 7-phosphate + D-Glyceraldehyde 3-phosphate <=> D-Erythrose 4-phosphate + D-Fructose 6-phosphate (R08575, EC 2.2.1.2). Catalysed by transaldolase: tal (B0909_15480).
8. D-Erythrose 4-phosphate + D-Xylulose 5-phosphate <=> D-Fructose 6-phosphate + D-Glyceraldehyde 3-phosphate. D-Fructose 6-phosphate + D-Glyceraldehyde 3-phosphate <=> D-Erythrose 4-phosphate + D-Xylulose 5-phosphate (R01067, EC 2.2.1.1). Catalysed by transketolase: B0909_03510, B0909_03515, tkt.
9. D-Fructose 6-phosphate <=> alpha-D-Glucose 6-phosphate. alpha-D-Glucose 6-phosphate <=> D-Fructose 6-phosphate (R13199, EC 5.3.1.9). Catalysed by glucose-6-phosphate isomerase: B0909_11425.
10. alpha-D-Glucose 6-phosphate <=> beta-D-Glucose 6-phosphate (R02739, EC 5.3.1.9). Catalysed by glucose-6-phosphate isomerase: B0909_11425.

Reaction sequence 5
1. Pyruvate <=> (S)-2-Acetolactate. (S)-2-Acetolactate + CO2 <=> 2 Pyruvate (R00226, EC 2.2.1.6). Catalysed by acetolactate synthase I/II/III large subunit: B0909_02450, B0909_02875; acetolactate synthase I/III small subunit: B0909_02880.
2. (S)-2-Acetolactate <=> 3-Hydroxy-3-methyl-2-oxobutanoic acid (R05071, EC 1.1.1.86). Catalysed by ketol-acid reductoisomerase: B0909_02985.
3. 3-Hydroxy-3-methyl-2-oxobutanoic acid => (R)-2,3-Dihydroxy-3-methylbutanoate. (R)-2,3-Dihydroxy-3-methylbutanoate + NADP+ <=> 3-Hydroxy-3-methyl-2-oxobutanoic acid + NADPH + H+ (R04440, EC 1.1.1.86). Catalysed by ketol-acid reductoisomerase: B0909_02985.
Alternative to steps 2-3: (S)-2-Acetolactate => (R)-2,3-Dihydroxy-3-methylbutanoate. (R)-2,3-Dihydroxy-3-methylbutanoate + NADP+ <=> (S)-2-Acetolactate + NADPH + H+ (R04439, EC 1.1.1.86). Catalysed by ketol-acid reductoisomerase: B0909_02985.
4. (R)-2,3-Dihydroxy-3-methylbutanoate <=> 3-Methyl-2-oxobutanoic acid. (R)-2,3-Dihydroxy-3-methylbutanoate <=> 3-Methyl-2-oxobutanoic acid + H2O (R04441, EC 4.2.1.9). Catalysed by dihydroxy-acid dehydratase: B0909_03425.
5. 3-Methyl-2-oxobutanoic acid <=> L-Valine. L-Valine + 2-Oxoglutarate <=> 3-Methyl-2-oxobutanoic acid + L-Glutamate (R01214, EC 2.6.1.42). Catalysed by branched-chain amino acid aminotransferase: B0909_09095.
6. New starting compound: 2-Oxobutanoate <=> (S)-2-Aceto-2-hydroxybutanoate. Pyruvate + 2-Oxobutanoate <=> (S)-2-Aceto-2-hydroxybutanoate + CO2 (R08648, EC 2.2.1.6). Catalysed by acetolactate synthase I/II/III large subunit: B0909_02450, B0909_02875; acetolactate synthase I/III small subunit: B0909_02880.
7. (S)-2-Aceto-2-hydroxybutanoate <=> (R)-3-Hydroxy-3-methyl-2-oxopentanoate (R05069, EC 1.1.1.86). Catalysed by ketol-acid reductoisomerase: B0909_02985.
8. (R)-3-Hydroxy-3-methyl-2-oxopentanoate => (R)-2,3-Dihydroxy-3-methylpentanoate. (R)-2,3-Dihydroxy-3-methylpentanoate + NADP+ <=> (R)-3-Hydroxy-3-methyl-2-oxopentanoate + NADPH + H+ (R05068, EC 1.1.1.86). Catalysed by ketol-acid reductoisomerase: B0909_02985.
9. (R)-2,3-Dihydroxy-3-methylpentanoate <=> (S)-3-Methyl-2-oxopentanoic acid. (R)-2,3-Dihydroxy-3-methylpentanoate <=> (S)-3-Methyl-2-oxopentanoic acid + H2O (R05070, EC 4.2.1.9). Catalysed by dihydroxy-acid dehydratase: B0909_03425.
10. (S)-3-Methyl-2-oxopentanoic acid <=> L-Isoleucine. L-Isoleucine + 2-Oxoglutarate <=> (S)-3-Methyl-2-oxopentanoic acid + L-Glutamate (R02199, EC 2.6.1.42). Catalysed by branched-chain amino acid aminotransferase: B0909_09095.

Reaction sequence 6
1. 5-Phospho-alpha-D-ribose 1-diphosphate + L-Glutamine <=> 5-Phosphoribosylamine. 5-Phosphoribosylamine + Diphosphate + L-Glutamate <=> L-Glutamine + 5-Phospho-alpha-D-ribose 1-diphosphate + H2O (R01072, EC 2.4.2.14). Catalysed by amidophosphoribosyltransferase: B0909_07990.
2. 5-Phosphoribosylamine <=> 5'-Phosphoribosylglycinamide. ATP + 5-Phosphoribosylamine + Glycine <=> ADP + Orthophosphate + 5'-Phosphoribosylglycinamide (R04144, EC 6.3.4.13). Catalysed by phosphoribosylamine---glycine ligase: B0909_10275.
3. 5'-Phosphoribosylglycinamide <=> 5'-Phosphoribosyl-N-formylglycinamide. 10-Formyltetrahydrofolate + 5'-Phosphoribosylglycinamide <=> Tetrahydrofolate + 5'-Phosphoribosyl-N-formylglycinamide (R04325, EC 2.1.2.2). Catalysed by phosphoribosylglycinamide formyltransferase 1: B0909_07675.
4. 5'-Phosphoribosyl-N-formylglycinamide <=> 2-(Formamido)-N1-(5'-phosphoribosyl)acetamidine. ATP + 5'-Phosphoribosyl-N-formylglycinamide + L-Glutamine + H2O <=> ADP + Orthophosphate + 2-(Formamido)-N1-(5'-phosphoribosyl)acetamidine + L-Glutamate (R04463, EC 6.3.5.3). Catalysed by phosphoribosylformylglycinamidine synthase subunit PurS: purS (B0909_03790); phosphoribosylformylglycinamidine synthase subunit PurQ / glutaminase: purQ (B0909_03785); phosphoribosylformylglycinamidine synthase subunit PurL: purL (B0909_03765).
5. 2-(Formamido)-N1-(5'-phosphoribosyl)acetamidine <=> Aminoimidazole ribotide. ATP + 2-(Formamido)-N1-(5'-phosphoribosyl)acetamidine <=> ADP + Orthophosphate + Aminoimidazole ribotide (R04208, EC 6.3.3.1). Catalysed by phosphoribosylformylglycinamidine cyclo-ligase: B0909_07670.
6. Aminoimidazole ribotide <=> 5-Carboxyamino-1-(5-phospho-D-ribosyl)imidazole. ATP + Aminoimidazole ribotide + HCO3- <=> ADP + Orthophosphate + 5-Carboxyamino-1-(5-phospho-D-ribosyl)imidazole (R07404, EC 6.3.4.18). Catalysed by 5-(carboxyamino)imidazole ribonucleotide synthase: B0909_19785.
7. 5-Carboxyamino-1-(5-phospho-D-ribosyl)imidazole <=> 1-(5-Phospho-D-ribosyl)-5-amino-4-imidazolecarboxylate (R07405, EC 5.4.99.18). Catalysed by 5-(carboxyamino)imidazole ribonucleotide mutase: purE (B0909_19790).
8. 1-(5-Phospho-D-ribosyl)-5-amino-4-imidazolecarboxylate <=> 1-(5'-Phosphoribosyl)-5-amino-4-(N-succinocarboxamide)-imidazole. ATP + 1-(5-Phospho-D-ribosyl)-5-amino-4-imidazolecarboxylate + L-Aspartate <=> ADP + Orthophosphate + 1-(5'-Phosphoribosyl)-5-amino-4-(N-succinocarboxamide)-imidazole (R04591, EC 6.3.2.6). Catalysed by phosphoribosylaminoimidazole-succinocarboxamide synthase: B0909_03795, B0909_24775.
9. 1-(5'-Phosphoribosyl)-5-amino-4-(N-succinocarboxamide)-imidazole <=> 1-(5'-Phosphoribosyl)-5-amino-4-imidazolecarboxamide. 1-(5'-Phosphoribosyl)-5-amino-4-(N-succinocarboxamide)-imidazole <=> Fumarate + 1-(5'-Phosphoribosyl)-5-amino-4-imidazolecarboxamide (R04559, EC 4.3.2.2). Catalysed by adenylosuccinate lyase: B0909_03805.
10. 1-(5'-Phosphoribosyl)-5-amino-4-imidazolecarboxamide <=> 1-(5'-Phosphoribosyl)-5-formamido-4-imidazolecarboxamide. 10-Formyltetrahydrofolate + 1-(5'-Phosphoribosyl)-5-amino-4-imidazolecarboxamide <=> Tetrahydrofolate + 1-(5'-Phosphoribosyl)-5-formamido-4-imidazolecarboxamide (R04560, EC 2.1.2.3). Catalysed by phosphoribosylaminoimidazolecarboxamide formyltransferase / IMP cyclohydrolase: purH (B0909_26155).
11. 1-(5'-Phosphoribosyl)-5-formamido-4-imidazolecarboxamide <=> IMP. IMP + H2O <=> 1-(5'-Phosphoribosyl)-5-formamido-4-imidazolecarboxamide (R01127, EC 3.5.4.10). Catalysed by phosphoribosylaminoimidazolecarboxamide formyltransferase / IMP cyclohydrolase: purH.

Reaction sequence 7
1. 5-Phospho-alpha-D-ribose 1-diphosphate <=> 1-(5-Phospho-D-ribosyl)-ATP. 1-(5-Phospho-D-ribosyl)-ATP + Diphosphate <=> ATP + 5-Phospho-alpha-D-ribose 1-diphosphate (R01071, EC 2.4.2.17). Catalysed by ATP phosphoribosyltransferase: B0909_10095; ATP phosphoribosyltransferase regulatory subunit: B0909_10100.
2. 1-(5-Phospho-D-ribosyl)-ATP <=> Phosphoribosyl-AMP. 1-(5-Phospho-D-ribosyl)-ATP + H2O <=> Phosphoribosyl-AMP + Diphosphate (R04035, EC 3.6.1.31). Catalysed by phosphoribosyl-ATP pyrophosphohydrolase: B0909_26415.
3. Phosphoribosyl-AMP <=> 5-(5-Phospho-D-ribosylaminoformimino)-1-(5-phosphoribosyl)-imidazole-4-carboxamide. Phosphoribosyl-AMP + H2O <=> 5-(5-Phospho-D-ribosylaminoformimino)-1-(5-phosphoribosyl)-imidazole-4-carboxamide (R04037, EC 3.5.4.19). Catalysed by phosphoribosyl-AMP cyclohydrolase: B0909_04280.
4. 5-(5-Phospho-D-ribosylaminoformimino)-1-(5-phosphoribosyl)-imidazole-4-carboxamide <=> N-(5'-Phospho-D-1'-ribulosylformimino)-5-amino-1-(5''-phospho-D-ribosyl)-4-imidazolecarboxamide (R04640, EC 5.3.1.16). Catalysed by phosphoribosylformimino-5-aminoimidazole carboxamide ribotide isomerase: hisA (B0909_26425).
5. N-(5'-Phospho-D-1'-ribulosylformimino)-5-amino-1-(5''-phospho-D-ribosyl)-4-imidazolecarboxamide <=> D-erythro-1-(Imidazol-4-yl)glycerol 3-phosphate. N-(5'-Phospho-D-1'-ribulosylformimino)-5-amino-1-(5''-phospho-D-ribosyl)-4-imidazolecarboxamide + L-Glutamine <=> D-erythro-1-(Imidazol-4-yl)glycerol 3-phosphate + 1-(5'-Phosphoribosyl)-5-amino-4-imidazolecarboxamide + L-Glutamate (R04558, EC 4.3.2.10). Catalysed by imidazole glycerol-phosphate synthase subunit HisF: hisF (B0909_26420); imidazole glycerol-phosphate synthase subunit HisH: hisH (B0909_26430).
6. D-erythro-1-(Imidazol-4-yl)glycerol 3-phosphate <=> 3-(Imidazol-4-yl)-2-oxopropyl phosphate. D-erythro-1-(Imidazol-4-yl)glycerol 3-phosphate <=> 3-(Imidazol-4-yl)-2-oxopropyl phosphate + H2O (R03457, EC 4.2.1.19). Catalysed by imidazoleglycerol-phosphate dehydratase: hisB (B0909_26440).
7. 3-(Imidazol-4-yl)-2-oxopropyl phosphate <=> L-Histidinol phosphate. L-Histidinol phosphate + 2-Oxoglutarate <=> 3-(Imidazol-4-yl)-2-oxopropyl phosphate + L-Glutamate (R03243, EC 2.6.1.9). Catalysed by histidinol-phosphate aminotransferase: B0909_08320, B0909_20580.
8. L-Histidinol phosphate <=> L-Histidinol. L-Histidinol phosphate + H2O <=> L-Histidinol + Orthophosphate (R03013, EC 3.1.3.15). Catalysed by histidinol-phosphatase: hisN (B0909_18625), hisN (B0909_24285).
9. L-Histidinol <=> L-Histidinal. L-Histidinol + NAD+ <=> L-Histidinal + NADH + H+ (R03012, EC 1.1.1.23). Catalysed by histidinol dehydrogenase: hisD (B0909_10960).

Name of this pathway: Metabolic pathways - Rhizobium rhizogenes K599
KEGG pathway aro01100
Class: Pathway map
